Starch and sucrose metabolism in Acaryochloris marina MBIC11017
Subsystem of Acaryochloris marina MBIC11017 (bernardnguyen/RetSynth), a genome-scale metabolic model of Acaryochloris marina MBIC11017. It holds 12 reactions and 13 genes.
The model file names no subsystems; reactions are grouped by the subsystem or pathway that their identifiers have in BiGG, VMH, KEGG or MetaCyc, so a group may be only a fragment of its pathway.

1. maltose glucohydrolase, EC 3.2.1.20
   H2O + Maltose → 2 D-Glucose  (cytosol)
   Genes: 329726_._14_._peg_._121 or 329726_._14_._peg_._5912

2. Amylomaltase (maltotetraose), EC 2.4.1.25, 2.4.1.8, 3.2.1.20
   Maltose + Maltotetraose ⇌ D-Glucose + Maltopentaose  (cytosol)
   Genes: 329726_._14_._peg_._1908

3. D-Glucoside glucohydrolase, EC 3.2.1.21
   H2O + D-Glucoside ⇌ D-Glucose + ROH  (cytosol)
   Genes: 329726_._14_._peg_._2587

4. Amylomaltase (maltopentaose), EC 2.4.1.25, 2.4.1.8, 3.2.1.20
   Maltose + Maltopentaose ⇌ D-Glucose + Maltohexaose  (cytosol)
   Genes: 329726_._14_._peg_._1908

5. Amylomaltase (maltotriose), EC 2.4.1.25, 2.4.1.8, 3.2.1.20
   Maltose + Amylotriose ⇌ D-Glucose + Maltotetraose  (cytosol)
   Genes: 329726_._14_._peg_._1908

6. ATP:alpha-D-glucose-1-phosphate adenylyltransferase, EC 2.7.7.27
   ATP + Glucose-1-phosphate ⇌ PPi + ADPglucose  (cytosol)
   Genes: 329726_._14_._peg_._1740 or 329726_._14_._peg_._2080

7. cellobiose glucohydrolase, EC 3.2.1.21
   H2O + CELB → 2 beta-D-Glucose  (cytosol)
   Genes: 329726_._14_._peg_._2566 or 329726_._14_._peg_._2587

8. 3-phospho-D-glyceroyl-phosphate:alpha-D-glucose-1-phosphate 6-phosphotransferase, EC 2.7.1.106
   H+ + Glucose-1-phosphate + 1,3-Bisphospho-D-glycerate ⇌ 3-Phosphoglycerate + alpha-D-glucose-1,6-biphosphate  (cytosol)
   Genes: 329726_._14_._peg_._3658 or 329726_._14_._peg_._7025

9. beta-D-Glucose 1-phosphate 1,6-phosphomutase, EC 5.4.2.6
   beta-D-Glucose 1-phosphate ⇌ beta-D-Glucose 6-phosphate  (cytosol)
   Genes: (329726_._14_._peg_._3554 or 329726_._14_._peg_._4968) or (329726_._14_._peg_._3554 or 329726_._14_._peg_._4968)

10. CTP:alpha-D-glucose-1-phosphate cytidylyltransferase, EC 2.7.7.33
   CTP + Glucose-1-phosphate ⇌ PPi + CDP-glucose  (cytosol)
   Genes: 329726_._14_._peg_._1992

11. cellobiose glucohydrolase, EC 3.2.1.21, 3.2.1.74
   H2O + CELB → 2 D-Glucose  (cytosol)
   Genes: 329726_._14_._peg_._2566 or 329726_._14_._peg_._2587

12. GTP:alpha-D-glucose-1-phosphate guanylyltransferase, EC 2.7.7.34
   GTP + Glucose-1-phosphate ⇌ PPi + GDP-glucose  (cytosol)
   Genes: 329726_._14_._peg_._1998

Genes: 329726_._14_._peg_._121, 329726_._14_._peg_._5912, 329726_._14_._peg_._1908, 329726_._14_._peg_._1740, 329726_._14_._peg_._2080, 329726_._14_._peg_._2587, 329726_._14_._peg_._2566, 329726_._14_._peg_._3658, 329726_._14_._peg_._7025, 329726_._14_._peg_._3554, 329726_._14_._peg_._4968, 329726_._14_._peg_._1992, 329726_._14_._peg_._1998